Lactobacillus paracasei subsp. paracasei 8700:2 (Tjmoutinho/Lactobacillus): Thiamine metabolism
Organism: Lacticaseibacillus paracasei subsp. paracasei 8700:2
7 reactions and 8 genes.
The model file names no subsystems; reactions are grouped by the subsystem or pathway that their identifiers have in BiGG, VMH, KEGG or MetaCyc, so a group may be only a fragment of its pathway.

1. ATP:thiamine diphosphotransferase (rxn00440_c), EC 2.7.6.2
   ATP + Thiamin ⇌ AMP + TPP + H+  (cytosol)
   Genes: 537973_._8_._peg_._653

2. ATP:thiamin-phosphate phosphotransferase (rxn00438_c), EC 2.7.4.16
   ATP + H+ + Thiamine phosphate ⇌ ADP + TPP  (cytosol)
   Genes: 537973_._8_._peg_._390

3. Thiamin hydrolase (rxn01537_c), EC 3.5.99.2
   H2O + Thiamin → H+ + Toxopyrimidine + 4-Methyl-5--2-hydroxyethyl-thiazole  (cytosol)
   Genes: 537973_._8_._peg_._2359 or 537973_._8_._peg_._1126

4. ATP:4-amino-5-hydroxymethyl-2-methylpyrimidine 5-phosphotransferase (rxn02484_c), EC 2.7.1.49
   ATP + Toxopyrimidine ⇌ ADP + H+ + 4-Amino-5-phosphomethyl-2-methylpyrimidine  (cytosol)
   Genes: 537973_._8_._peg_._2363 or 537973_._8_._peg_._2629

5. ATP:4-amino-2-methyl-5-phosphomethylpyrimidine phosphotransferase (rxn03108_c), EC 2.7.4.7
   ATP + H+ + 4-Amino-5-phosphomethyl-2-methylpyrimidine ⇌ ADP + 4-Amino-2-methyl-5-diphosphomethylpyrimidine  (cytosol)
   Genes: 537973_._8_._peg_._2363 or 537973_._8_._peg_._2629

6. 2-methyl-4-amino-5-hydroxymethylpyrimidine-diphosphate:4-methyl-5-(2-phosphoethyl)-thiazole 2-methyl-4-aminopyridine-5-methenyltransferase (rxn02305_c), EC 2.5.1.3
   4-Methyl-5--2-phosphoethyl-thiazole + 4-Amino-2-methyl-5-diphosphomethylpyrimidine ⇌ PPi + Thiamine phosphate  (cytosol)
   Genes: 537973_._8_._peg_._2362

7. ATP:4-methyl-5-(2-hydroxyethyl)-thiazole 2-phosphotransferase (rxn03075_c), EC 2.7.1.50
   ATP + 4-Methyl-5--2-hydroxyethyl-thiazole ⇌ ADP + H+ + 4-Methyl-5--2-phosphoethyl-thiazole  (cytosol)
   Genes: 537973_._8_._peg_._2361

Genes: 537973_._8_._peg_._2362, 537973_._8_._peg_._2363, 537973_._8_._peg_._2629, 537973_._8_._peg_._653, 537973_._8_._peg_._2359, 537973_._8_._peg_._1126, 537973_._8_._peg_._2361, 537973_._8_._peg_._390